AGORA 1.03 Fusobacterium ulcerans ATCC 49185: Nucleotide interconversion
Organism: Fusobacterium ulcerans ATCC 49185
58 reactions and 21 genes.

1. Adenylate Kinase, EC 2.7.4.3
   AMP + ATP ⇌ 2 ADP  (cytosol)
   Genes: 469617.3.peg.3118

2. Adentylate Kinase (GTP), EC 2.7.4.10, 2.7.4.4
   AMP + GTP ⇌ ADP + GDP  (cytosol)
   Genes: 469617.3.peg.3118

3. ADPribose Diphosphatase, EC 3.6.1.13
   ADPribose + H2O → AMP + 2 H+ + alpha-D-Ribose 5-phosphate  (cytosol)
   Genes: 469617.3.peg.1651

4. Adenylosuccinate Synthase, EC 6.3.4.4
   L-aspartate(1-) + GTP + IMP → N6-(1,2-Dicarboxyethyl)-AMP + GDP + 2 H+ + phosphate  (cytosol)
   Genes: 469617.3.peg.1398

5. 3, 5-Bisphosphate Nucleotidase, EC 3.1.3.7, 3.1.3.97
   H2O + adenosine 3,5-bismonophosphate(4-) → AMP + phosphate  (cytosol)

6. ATPcytidine 5-Phosphotransferase, EC 2.7.1.213, 2.7.1.48
   ATP + Cytidine → ADP + CMP + H+  (cytosol)
   Genes: 469617.3.peg.2484

7. cytidine kinase (GTP), EC 2.7.1.213, 2.7.1.48
   Cytidine + GTP → CMP + GDP + H+  (cytosol)
   Genes: 469617.3.peg.2484

8. Cytidylate Kinase (CMP), EC 2.7.4.14, 2.7.4.25
   ATP + CMP ⇌ ADP + CDP  (cytosol)
   Genes: 469617.3.peg.1395

9. adenylate kinase (CTP)
   AMP + CTP ⇌ ADP + CDP  (cytosol)
   Genes: 469617.3.peg.3118

10. Nucleoside-Diphosphate Kinase (ATP:CDP), EC 2.7.4.6
   ATP + CDP ⇌ ADP + CTP  (cytosol)

11. ribonucleoside-triphosphate reductase (CTP), EC 1.17.4.2
   CTP + Reduced thioredoxin → dCTP + H2O + Oxidized thioredoxin  (cytosol)
   Genes: 469617.3.peg.2093

12. adenylate kinase (dCTP)
   AMP + dCTP ⇌ ADP + dCDP  (cytosol)
   Genes: 469617.3.peg.3118

13. Cytidylate Kinase (dCMP), EC 2.7.4.13, 2.7.4.14, 2.7.4.25
   ATP + dCMP ⇌ ADP + dCDP  (cytosol)
   Genes: 469617.3.peg.1395

14. Nucleoside-Diphosphate Kinase (ATP:dCDP), EC 2.7.4.6
   ATP + dCDP ⇌ ADP + dCTP  (cytosol)

15. Ribonucleoside-Diphosphate Reductase (CDP), EC 1.17.4.1
   CDP + Reduced thioredoxin → dCDP + H2O + Oxidized thioredoxin  (cytosol)
   Genes: 469617.3.peg.1077 and 469617.3.peg.1078

16. Deoxyguanylate Kinase (dGMP:ATP), EC 2.7.4.12, 2.7.4.13, 2.7.4.8
   ATP + dGMP ⇌ ADP + dGDP  (cytosol)
   Genes: 469617.3.peg.2309

17. adenylate kinase (dGTP)
   AMP + dGTP ⇌ ADP + dGDP  (cytosol)
   Genes: 469617.3.peg.3118

18. Nucleoside-Diphosphate Kinase (ATP:dGDP), EC 2.7.4.6
   ATP + dGDP ⇌ ADP + dGTP  (cytosol)

19. Nucleoside triphosphate tripolyhydrolase, EC 3.1.5.1
   dGTP + H2O → Deoxyguanosine + triphosphate(5-)  (cytosol)
   Genes: 469617.3.peg.20

20. adenylate kinase (Inorganic triphosphate), EC 2.7.4.3
   AMP + triphosphate(5-) ⇌ ADP + Diphosphate  (cytosol)
   Genes: 469617.3.peg.3118

21. Deoxyuridine Phosphorylase, EC 2.4.2.1, 2.4.2.2, 2.4.2.3
   Deoxyuridine + phosphate ⇌ 2-Deoxy-D-ribose 1-phosphate + uracil  (cytosol)
   Genes: 469617.3.peg.1020

22. IMP Dehydrogenase, EC 1.1.1.205
   H2O + IMP + NAD+ → H+ + NADH + Xanthosine 5-phosphate  (cytosol)
   Genes: 469617.3.peg.1046

23. GMP Synthase, EC 6.3.5.2
   ATP + L-glutamine + H2O + Xanthosine 5-phosphate → AMP + L-glutamate(1-) + GMP + 2 H+ + Diphosphate  (cytosol)
   Genes: 469617.3.peg.2601

24. Guanylate Kinase (GMP:ATP), EC 2.7.4.8
   ATP + GMP ⇌ ADP + GDP  (cytosol)
   Genes: 469617.3.peg.2309

25. guanylate kinase (GMPdATP), EC 2.7.4.8
   dATP + GMP ⇌ dADP + GDP  (cytosol)
   Genes: 469617.3.peg.2309

26. adenylate kinase (dATP)
   AMP + dATP ⇌ ADP + dADP  (cytosol)
   Genes: 469617.3.peg.3118

27. Nucleoside-Diphosphate Kinase (ATP:dADP), EC 2.7.4.6
   ATP + dADP ⇌ ADP + dATP  (cytosol)

28. ATP:AMP Phosphotransferase Ec:2.7.4.11
   ATP + dAMP(2-) ⇌ ADP + dADP  (cytosol)
   Genes: 469617.3.peg.3118

29. 5-Nucleotidase (GMP), EC 3.1.3.5
   GMP + H2O → Guanosine + phosphate  (cytosol)
   Genes: 469617.3.peg.594

30. 5-Nucleotidase (XMP), EC 3.1.3.5
   H2O + Xanthosine 5-phosphate → phosphate + xanthosine  (cytosol)
   Genes: 469617.3.peg.594

31. Purine-Nucleoside Phosphorylase (Xanthosine), EC 2.4.2.-, 2.4.2.1
   phosphate + xanthosine ⇌ alpha-D-Ribose 1-phosphate + Xanthine  (cytosol)
   Genes: 469617.3.peg.1020

32. Purine-Nucleoside Phosphorylase (Adenosine), EC 2.4.2.1
   Adenosine + phosphate ⇌ Adenine + alpha-D-Ribose 1-phosphate  (cytosol)
   Genes: 469617.3.peg.1020

33. adenine deaminase, EC 3.5.4.2
   Adenine + H2O + H+ → Hypoxanthine + Ammonium  (cytosol)
   Genes: 469617.3.peg.1798 or 469617.3.peg.639

34. hypoxanthine dehydrogenase, EC 1.17.1.4
   H2O + Hypoxanthine + NAD+ → H+ + NADH + Xanthine  (cytosol)
   Genes: 469617.3.peg.1459

35. Nucleoside-Diphosphate Kinase (ATP:GDP), EC 2.7.4.6
   ATP + GDP ⇌ ADP + GTP  (cytosol)

36. Nucleoside-Diphosphate Kinase (ATP:UDP), EC 2.7.4.6
   ATP + UDP ⇌ ADP + UTP  (cytosol)

37. CTP Synthase (NH3), EC 6.3.4.2
   ATP + Ammonium + UTP → ADP + CTP + 2 H+ + phosphate  (cytosol)
   Genes: 469617.3.peg.1331

38. UTPcytidine 5-phosphotransferase
   Cytidine + UTP → CMP + H+ + UDP  (cytosol)
   Genes: 469617.3.peg.2484

39. ribonucleoside-triphosphate reductase (UTP), EC 1.17.4.2
   Reduced thioredoxin + UTP → dUTP + H2O + Oxidized thioredoxin  (cytosol)
   Genes: 469617.3.peg.2093

40. adenylate kinase (dUTP)
   AMP + dUTP ⇌ ADP + dUDP  (cytosol)
   Genes: 469617.3.peg.3118

41. Nucleoside-Diphosphate Kinase (ATP:dUDP), EC 2.7.4.6
   ATP + dUDP ⇌ ADP + dUTP  (cytosol)

42. ATP:dUMP Phosphotransferase
   ATP + dUMP ⇌ ADP + dUDP  (cytosol)
   Genes: 469617.3.peg.3132

43. Uridine triphosphate:AMP phosphotransferase
   AMP + UTP ⇌ ADP + UDP  (cytosol)
   Genes: 469617.3.peg.3118

44. 5-Nucleotidase (dAMP), EC 3.1.3.5, 3.1.3.89
   dAMP(2-) + H2O → 2-deoxyadenosine + phosphate  (cytosol)
   Genes: 469617.3.peg.594

45. 5-Nucleotidase (AMP), EC 3.1.3.5
   AMP + H2O → Adenosine + phosphate  (cytosol)
   Genes: 469617.3.peg.594

46. 5-Nucleotidase (dGMP), EC 3.1.3.5, 3.1.3.89
   dGMP + H2O → Deoxyguanosine + phosphate  (cytosol)
   Genes: 469617.3.peg.594

47. Ribonucleoside-Diphosphate Reductase (ADP), EC 1.17.4.1
   ADP + Reduced thioredoxin → dADP + H2O + Oxidized thioredoxin  (cytosol)
   Genes: 469617.3.peg.1077 and 469617.3.peg.1078

48. Ribonucleoside-Diphosphate Reductase (GDP), EC 1.17.4.1
   GDP + Reduced thioredoxin → dGDP + H2O + Oxidized thioredoxin  (cytosol)
   Genes: 469617.3.peg.1077 and 469617.3.peg.1078

49. Ribonucleoside-Diphosphate Reductase (UDP), EC 1.17.4.1
   Reduced thioredoxin + UDP → dUDP + H2O + Oxidized thioredoxin  (cytosol)
   Genes: 469617.3.peg.1077 and 469617.3.peg.1078

50. ribonucleoside-triphosphate reductase (ATP), EC 1.17.4.2
   ATP + Reduced thioredoxin → dATP + H2O + Oxidized thioredoxin  (cytosol)
   Genes: 469617.3.peg.2093

51. ribonucleoside-triphosphate reductase (GTP), EC 1.17.4.2
   GTP + Reduced thioredoxin → dGTP + H2O + Oxidized thioredoxin  (cytosol)
   Genes: 469617.3.peg.2093

52. Thymidylate Synthase, EC 2.1.1.45
   dUMP + 5,10-Methylenetetrahydrofolate → 7,8-Dihydrofolate + dTMP  (cytosol)
   Genes: 469617.3.peg.1030

53. DTMP Kinase, EC 2.7.4.12, 2.7.4.13, 2.7.4.9
   ATP + dTMP → ADP + dTDP  (cytosol)
   Genes: 469617.3.peg.3137

54. adenylate kinase (dTTP)
   AMP + dTTP ⇌ ADP + dTDP  (cytosol)
   Genes: 469617.3.peg.3118

55. Nucleoside-Diphosphate Kinase (ATP:dTDP), EC 2.7.4.6
   ATP + dTDP ⇌ ADP + dTTP  (cytosol)

56. UMP Kinase, EC 2.7.4.14, 2.7.4.22, 2.7.4.4
   ATP + UMP ⇌ ADP + UDP  (cytosol)
   Genes: 469617.3.peg.3132

57. ITPcytidine 5-phosphotransferase
   Cytidine + ITP(3-) → CMP + H+ + IDP(3-)  (cytosol)
   Genes: 469617.3.peg.1395

58. Nucleoside-Diphosphate Kinase (ATP:IDP), EC 2.7.4.6
   ATP + IDP(3-) ⇌ ADP + ITP(3-)  (cytosol)

Genes: 469617.3.peg.1798, 469617.3.peg.639, 469617.3.peg.3118, 469617.3.peg.1651, 469617.3.peg.1398, 469617.3.peg.1331, 469617.3.peg.2484, 469617.3.peg.1395, 469617.3.peg.2309, 469617.3.peg.3137, 469617.3.peg.1020, 469617.3.peg.2601, 469617.3.peg.1459, 469617.3.peg.1046, 469617.3.peg.594, 469617.3.peg.20, 469617.3.peg.1077, 469617.3.peg.1078, 469617.3.peg.2093, 469617.3.peg.1030, 469617.3.peg.3132